One subsystem of 28137.14 (emmamglass/PATHGENN), a genome-scale metabolic model of Prevotella veroralis: 13 reactions and 9 genes.
The model file names no subsystems; reactions are grouped by the subsystem or pathway that their identifiers have in BiGG, VMH, KEGG or MetaCyc, so a group may be only a fragment of its pathway.
The model names genes by KEGG entries, such as lpil:LIP_0154. These are probably homologs, not this organism's own genes.

- 5-Formyltetrahydrofolate + ATP => ADP + Phosphate + 5-10-Methenyltetrahydrofolate in the cytosol. 5-Formyltetrahydrofolate Cyclo-Ligase (EC 6.3.3.2), encoded by lpil:LIP_0154 or pfus:ADJ77_02435.
- N-Formyl-GAR + 2 H+ + Tetrahydrofolate <=> 5-10-Methenyltetrahydrofolate + H2O + GAR in the cytosol. N2-Formyl-N1-(5-phospho-D-ribosyl)glycinamide formyltransferase (EC 2.1.2.2), encoded by pje:CRM71_10280.
- H+ + 10-Formyltetrahydrofolate <=> H2O + 5-10-Methenyltetrahydrofolate in the cytosol. Methenyltetrahydrofolate Cyclohydrolase (EC 3.5.4.9), encoded by pfus:ADJ77_03680.
- NADPH + 5-10-Methenyltetrahydrofolate <=> NADP + 5-10-Methylenetetrahydrofolate in the cytosol. Methylenetetrahydrofolate Dehydrogenase (Nadp+) (EC 1.5.1.5), encoded by pfus:ADJ77_03680.
- H+ + 5-Formyltetrahydrofolate => H2O + 5-10-Methenyltetrahydrofolate in the cytosol. RXN-6321 (EC 2.1.2.10), encoded by pfus:ADJ77_08410.
- Folate + 2 NADPH + 2 H+ <=> 2 NADP + Tetrahydrofolate in the cytosol. 5,6,7,8-Tetrahydrofolate:Nadp+ Oxidoreductase (EC 1.5.1.3), encoded by pmz:HMPREF0659_A6807.
- NADP + Tetrahydrofolate <=> NADPH + H+ + Dihydrofolate in the cytosol. 5,6,7,8-tetrahydrofolate:NADP+ oxidoreductase (EC 1.5.1.3), encoded by pmz:HMPREF0659_A6807.
- Dihydrofolate + NAD <=> NADH + H+ + Folate in the cytosol. Dihydrofolate:NAD+ oxidoreductase (EC 1.5.1.3), encoded by pmz:HMPREF0659_A6807.
- 2 NAD + Tetrahydrofolate <=> 2 NADH + 2 H+ + Folate in the cytosol. 5,6,7,8-Tetrahydrofolate:NAD+ oxidoreductase (EC 1.5.1.3), encoded by pmz:HMPREF0659_A6807.
- NADP + Dihydrofolate <=> NADPH + H+ + Folate in the cytosol. Dihydrofolate:NADP+ oxidoreductase (EC 1.5.1.3), encoded by pmz:HMPREF0659_A6807.
- NADH + H+ + Dihydrofolate <=> NAD + Tetrahydrofolate in the cytosol. 5,6,7,8-Tetrahydrofolate:NAD+ oxidoreductase (EC 1.5.1.3), encoded by pmz:HMPREF0659_A6807.
- L-Methionyl-tRNA + 10-Formyltetrahydrofolate <=> N-Formylmethionyl-tRNA + H+ + Tetrahydrofolate in the cytosol. 10-Formyltetrahydrofolate:L-methionyl-tRNA N-formyltransferase (EC 2.1.2.9), encoded by exm:U719_10860 or pfus:ADJ77_02735.
- ATP + Formate + Tetrahydrofolate <=> ADP + Phosphate + 10-Formyltetrahydrofolate in the cytosol. Formate--Tetrahydrofolate Ligase (EC 6.3.4.3), encoded by pmz:HMPREF0659_A6755.

Genes: pje:CRM71_10280, pmz:HMPREF0659_A6807, lpil:LIP_0154, pfus:ADJ77_02435, exm:U719_10860, pfus:ADJ77_02735, pfus:ADJ77_03680, pmz:HMPREF0659_A6755, pfus:ADJ77_08410

Subsystem: One carbon pool by folate